A KEGG organism pathway
Organism: Limnohabitans sp. MORI2 (Prokaryotes > Bacteria > Betaproteobacteria > Limnohabitans)
Derived from the reference map by orthology, which does not show that the pathway is active here.
Only part of this genome's gene assignments is listed here.

## Reaction sequence 1 (genes listed for only part of it)
Step 1: L-Aspartate => 4-Phospho-L-aspartate. Reaction R00480.
Step 2: 4-Phospho-L-aspartate => L-Aspartate 4-semialdehyde. L-Aspartate 4-semialdehyde + Orthophosphate + NADP+ <=> 4-Phospho-L-aspartate + NADPH + H+ (R02291, EC 1.2.1.11). Catalysed by aspartate-semialdehyde dehydrogenase: asd (LMORI2_19130).
Step 3: L-Aspartate 4-semialdehyde => (2S,4S)-4-Hydroxy-2,3,4,5-tetrahydrodipicolinate. Reaction R10147.
Step 4: (2S,4S)-4-Hydroxy-2,3,4,5-tetrahydrodipicolinate => 2,3,4,5-Tetrahydrodipicolinate. 2,3,4,5-Tetrahydrodipicolinate + NAD+ + H2O <=> (2S,4S)-4-Hydroxy-2,3,4,5-tetrahydrodipicolinate + NADH + H+ (R04198, EC 1.17.1.8). Catalysed by 4-hydroxy-tetrahydrodipicolinate reductase: dapB (LMORI2_23530). Alternatively: 2,3,4,5-Tetrahydrodipicolinate + NADP+ + H2O <=> (2S,4S)-4-Hydroxy-2,3,4,5-tetrahydrodipicolinate + NADPH + H+ (R04199, EC 1.17.1.8). Catalysed by 4-hydroxy-tetrahydrodipicolinate reductase: dapB.
Step 5: 2,3,4,5-Tetrahydrodipicolinate => N-Succinyl-2-L-amino-6-oxoheptanedioate. Succinyl-CoA + 2,3,4,5-Tetrahydrodipicolinate + H2O <=> CoA + N-Succinyl-2-L-amino-6-oxoheptanedioate (R04365, EC 2.3.1.117). Catalysed by 2,3,4,5-tetrahydropyridine-2,6-dicarboxylate N-succinyltransferase: dapD (LMORI2_12530).
Step 6: N-Succinyl-2-L-amino-6-oxoheptanedioate <=> N-Succinyl-LL-2,6-diaminoheptanedioate. N-Succinyl-LL-2,6-diaminoheptanedioate + 2-Oxoglutarate <=> N-Succinyl-2-L-amino-6-oxoheptanedioate + L-Glutamate (R04475, EC 2.6.1.17). Catalysed by acetylornithine/N-succinyldiaminopimelate aminotransferase: argD1 (LMORI2_07090).
Step 7: N-Succinyl-LL-2,6-diaminoheptanedioate => LL-2,6-Diaminoheptanedioate. N-Succinyl-LL-2,6-diaminoheptanedioate + H2O <=> Succinate + LL-2,6-Diaminoheptanedioate (R02734, EC 3.5.1.18). Catalysed by succinyl-diaminopimelate desuccinylase: dapE (LMORI2_12520).
Step 8: LL-2,6-Diaminoheptanedioate <=> meso-2,6-Diaminoheptanedioate (R02735, EC 5.1.1.7). Catalysed by diaminopimelate epimerase: dapF (LMORI2_04210).
Step 9: meso-2,6-Diaminoheptanedioate => L-Lysine. meso-2,6-Diaminoheptanedioate <=> L-Lysine + CO2 (R00451, EC 4.1.1.20). Catalysed by diaminopimelate decarboxylase: lysA (LMORI2_21940).

## Further reactions
  meso-2,6-Diaminoheptanedioate => UDP-N-acetylmuramoyl-L-alanyl-gamma-D-glutamyl-meso-2,6-diaminopimelate. ATP + UDP-N-acetylmuramoyl-L-alanyl-D-glutamate + meso-2,6-Diaminoheptanedioate <=> ADP + Orthophosphate + UDP-N-acetylmuramoyl-L-alanyl-gamma-D-glutamyl-meso-2,6-diaminopimelate (R02788, EC 6.3.2.13). Catalysed by UDP-N-acetylmuramoyl-L-alanyl-D-glutamate--2,6-diaminopimelate ligase: murE (LMORI2_04310).
  UDP-N-acetylmuramoyl-L-alanyl-gamma-D-glutamyl-meso-2,6-diaminopimelate => UDP-N-acetylmuramoyl-L-alanyl-D-glutamyl-6-carboxy-L-lysyl-D-alanyl-D-alanine. ATP + UDP-N-acetylmuramoyl-L-alanyl-gamma-D-glutamyl-meso-2,6-diaminopimelate + D-Alanyl-D-alanine <=> ADP + Orthophosphate + UDP-N-acetylmuramoyl-L-alanyl-D-glutamyl-6-carboxy-L-lysyl-D-alanyl-D-alanine (R04617, EC 6.3.2.10). Catalysed by UDP-N-acetylmuramoyl-tripeptide--D-alanyl-D-alanine ligase: murF (LMORI2_04320).
  L-Homoserine <=> L-Aspartate 4-semialdehyde. L-Homoserine + NAD+ <=> L-Aspartate 4-semialdehyde + NADH + H+ (R01773, EC 1.1.1.3). Catalysed by homoserine dehydrogenase: hom (LMORI2_15620).
  L-Homoserine <=> L-Aspartate 4-semialdehyde. L-Homoserine + NADP+ <=> L-Aspartate 4-semialdehyde + NADPH + H+ (R01775, EC 1.1.1.3). Catalysed by homoserine dehydrogenase: hom.

Name of this pathway: Lysine biosynthesis - Limnohabitans sp. MORI2
KEGG pathway limm00300
Class: Metabolism > Amino acid metabolism

## Modules complete in this genome
  Lysine biosynthesis, succinyl-DAP pathway, aspartate => lysine (M00016)
